Biosynthesis of cofactors - Erysipelothrix rhusiopathiae Fujisawa
KEGG pathway erh01240
Organism: Erysipelothrix rhusiopathiae Fujisawa (Prokaryotes > Bacteria > other Bacillota > Erysipelothrix)
The steps and any description are KEGG's general ones. This genome's genes are matched to them by orthology.
Class: Pathway map

## Coenzyme A biosynthesis, pantothenate => CoA (module M00120, complete in this genome)
1. Pantothenate => D-4'-Phosphopantothenate. ATP + Pantothenate <=> ADP + D-4'-Phosphopantothenate (R03018, EC 2.7.1.33). Catalysed by type III pantothenate kinase: coaX.1 (ERH_0124), coaX.2 (ERH_0188).
2. D-4'-Phosphopantothenate => (R)-4'-Phosphopantothenoyl-L-cysteine. CTP + D-4'-Phosphopantothenate + L-Cysteine <=> CMP + Diphosphate + (R)-4'-Phosphopantothenoyl-L-cysteine (R04231, EC 6.3.2.5). Catalysed by phosphopantothenate---cysteine ligase (CTP): coaB (ERH_0126).
3. (R)-4'-Phosphopantothenoyl-L-cysteine => Pantetheine 4'-phosphate. (R)-4'-Phosphopantothenoyl-L-cysteine <=> Pantetheine 4'-phosphate + CO2 (R03269, EC 4.1.1.36). Catalysed by phosphopantothenoylcysteine decarboxylase: coaC (ERH_0125).
4. Pantetheine 4'-phosphate => Dephospho-CoA. ATP + Pantetheine 4'-phosphate <=> Diphosphate + Dephospho-CoA (R03035, EC 2.7.7.3). Catalysed by pantetheine-phosphate adenylyltransferase: coaD (ERH_1118).
5. Dephospho-CoA => CoA. ATP + Dephospho-CoA <=> ADP + CoA (R00130, EC 2.7.1.24). Catalysed by dephospho-CoA kinase: coaE (ERH_1014).

## C1-unit interconversion, prokaryotes (module M00140, complete in this genome)
1. Tetrahydrofolate => 5,10-Methylenetetrahydrofolate. 5,10-Methylenetetrahydrofolate + Glycine + H2O <=> Tetrahydrofolate + L-Serine (R00945, EC 2.1.2.1). Catalysed by glycine hydroxymethyltransferase: glyA (ERH_1608).
2. 5,10-Methylenetetrahydrofolate <=> 5,10-Methenyltetrahydrofolate. 5,10-Methylenetetrahydrofolate + NADP+ <=> 5,10-Methenyltetrahydrofolate + NADPH (R01220, EC 1.5.1.5). Catalysed by methylenetetrahydrofolate dehydrogenase (NADP+) / methenyltetrahydrofolate cyclohydrolase: folD (ERH_1647).
3. 5,10-Methenyltetrahydrofolate <=> 10-Formyltetrahydrofolate. 5,10-Methenyltetrahydrofolate + H2O <=> 10-Formyltetrahydrofolate + H+ (R01655, EC 3.5.4.9). Catalysed by methylenetetrahydrofolate dehydrogenase (NADP+) / methenyltetrahydrofolate cyclohydrolase: folD.
4. 10-Formyltetrahydrofolate => Tetrahydrofolate. Tetrahydrofolate + Formate + ATP <=> ADP + Orthophosphate + 10-Formyltetrahydrofolate (R00943, EC 6.3.4.3). Catalysed by formate--tetrahydrofolate ligase: fhs (ERH_0361).

## NAD biosynthesis, aspartate => quinolinate => NAD (module M00115, partly present)
1. L-Aspartate => Iminoaspartate. L-Aspartate + NAD+ <=> Iminoaspartate + NADH + H+ (R07410, EC 1.4.1.21). Catalysed by aspartate dehydrogenase: ERH_0204. Alternatively: L-Aspartate + NADP+ <=> Iminoaspartate + NADPH + H+ (R07407, EC 1.4.1.21). Catalysed by aspartate dehydrogenase: ERH_0204.
2. Iminoaspartate => Quinolinate. Reaction R04292. No gene is listed for this step.
3. Quinolinate => Nicotinate D-ribonucleotide. Reaction R03348. No gene is listed for this step.
4. Nicotinate D-ribonucleotide => Deamino-NAD+. ATP + Nicotinate D-ribonucleotide <=> Diphosphate + Deamino-NAD+ (R03005, EC 2.7.7.18). Catalysed by nicotinate-nucleotide adenylyltransferase: nadD (ERH_0932).
5. Deamino-NAD+ => NAD+. ATP + Deamino-NAD+ + L-Glutamine + H2O <=> AMP + Diphosphate + NAD+ + L-Glutamate (R00257, EC 6.3.5.1). Catalysed by NAD+ synthase (glutamine-hydrolysing): nadE (ERH_0093).

## Adenine ribonucleotide biosynthesis, IMP => ADP,ATP (module M00049, partly present)
1. IMP => N6-(1,2-Dicarboxyethyl)-AMP. GTP + IMP + L-Aspartate <=> GDP + Orthophosphate + N6-(1,2-Dicarboxyethyl)-AMP (R01135, EC 6.3.4.4). Catalysed by adenylosuccinate synthase: purA (ERH_0423).
2. N6-(1,2-Dicarboxyethyl)-AMP => AMP. N6-(1,2-Dicarboxyethyl)-AMP <=> Fumarate + AMP (R01083, EC 4.3.2.2). Catalysed by adenylosuccinate lyase: purB (ERH_0935).
3. AMP => ADP. ATP + AMP <=> 2 ADP (R00127, EC 2.7.4.3). Catalysed by adenylate kinase: adk (ERH_1152).
4. ADP => ATP. Reaction R00331. No gene is listed for this step.

## Pyrimidine ribonucleotide biosynthesis, UMP => UDP/UTP,CDP/CTP (module M00052, partly present)
1. UMP <=> UDP. ATP + UMP <=> ADP + UDP (R00158, EC 2.7.4.22). Catalysed by uridylate kinase: pyrH (ERH_0643).
2. UDP <=> UTP. Reaction R00156. No gene is listed for this step.
3. UTP => CTP. ATP + UTP + Ammonia <=> ADP + Orthophosphate + CTP (R00571, EC 6.3.4.2). Catalysed by CTP synthase: pyrG (ERH_1633). Alternatively: ATP + UTP + L-Glutamine + H2O <=> ADP + Orthophosphate + CTP + L-Glutamate (R00573, EC 6.3.4.2). Catalysed by CTP synthase: pyrG.
4. CTP <=> CDP. Reaction R00570. No gene is listed for this step.

## Further reactions
  L-Glutamate => L-Glutamyl-tRNA(Glu). tRNA(Glu) + L-Glutamate + ATP <=> L-Glutamyl-tRNA(Glu) + Diphosphate + AMP (R05578, EC 6.1.1.24). Catalysed by nondiscriminating glutamyl-tRNA synthetase: gltX (ERH_1638).
  Riboflavin => FMN. ATP + Riboflavin <=> ADP + FMN (R00549, EC 2.7.1.26). Catalysed by riboflavin kinase / FMN adenylyltransferase: ribF (ERH_0893).
  FMN => FAD. ATP + FMN <=> Diphosphate + FAD (R00161, EC 2.7.7.2). Catalysed by riboflavin kinase / FMN adenylyltransferase: ribF.
  Adenylyl-[sulfur-carrier protein] => Thiocarboxy-[sulfur-carrier protein]. [Enzyme]-S-sulfanylcysteine + Adenylyl-[sulfur-carrier protein] + Reduced acceptor <=> AMP + Thiocarboxy-[sulfur-carrier protein] + [Enzyme]-cysteine + Acceptor (R07461, EC 2.8.1.4). Catalysed by tRNA uracil 4-sulfurtransferase: thiI (ERH_0509).
  N1-(5-Phospho-alpha-D-ribosyl)-5,6-dimethylbenzimidazole => alpha-Ribazole. N1-(5-Phospho-alpha-D-ribosyl)-5,6-dimethylbenzimidazole + H2O <=> alpha-Ribazole + Orthophosphate (R04594, EC 3.1.3.73). Catalysed by alpha-ribazole phosphatase: ERH_1685.
  D-Fructose 6-phosphate => D-Mannose 6-phosphate. D-Mannose 6-phosphate <=> D-Fructose 6-phosphate (R00772, EC 5.3.1.8). Catalysed by mannose-6-phosphate isomerase: manA (ERH_0240).
  Dihydropteroate => Dihydrofolate. ATP + Dihydropteroate + L-Glutamate <=> ADP + Orthophosphate + Dihydrofolate (R02237, EC 6.3.2.12, 6.3.2.17). Catalysed by dihydrofolate synthase / folylpolyglutamate synthase: folC (ERH_1520).
  Dihydrofolate <=> Tetrahydrofolate. Tetrahydrofolate + NAD+ <=> Dihydrofolate + NADH + H+ (R00936, EC 1.5.1.3). Catalysed by dihydrofolate reductase: folA (ERH_0996).
  Dihydrofolate <=> Tetrahydrofolate. Tetrahydrofolate + NADP+ <=> Dihydrofolate + NADPH + H+ (R00939, EC 1.5.1.3). Catalysed by dihydrofolate reductase: folA.
  2-Dehydropantoate => (R)-Pantoate. (R)-Pantoate + NADP+ <=> 2-Dehydropantoate + NADPH + H+ (R02472, EC 1.1.1.169). Catalysed by 2-dehydropantoate 2-reductase: panE (ERH_1317).
  Thiamine => Thiamin diphosphate. ATP + Thiamine <=> AMP + Thiamin diphosphate (R00619, EC 2.7.6.2). Catalysed by thiamine pyrophosphokinase: ERH_1026.
  L-Glutamine => Carbamoyl phosphate. 2 ATP + L-Glutamine + HCO3- + H2O <=> 2 ADP + Orthophosphate + L-Glutamate + Carbamoyl phosphate (R00575, EC 6.3.5.5). Catalysed by carbamoyl-phosphate synthase large subunit: ERH_1445.
  Orotate + 5-Phospho-alpha-D-ribose 1-diphosphate => Orotidine 5'-phosphate. Orotidine 5'-phosphate + Diphosphate <=> Orotate + 5-Phospho-alpha-D-ribose 1-diphosphate (R01870, EC 2.4.2.10). Catalysed by orotate phosphoribosyltransferase: pyrE (ERH_0038).
  Orotidine 5'-phosphate => UMP. Orotidine 5'-phosphate <=> UMP + CO2 (R00965, EC 4.1.1.23). Catalysed by orotidine-5'-phosphate decarboxylase: pyrF (ERH_0037).
  3-Aminopropanal => beta-Alanine. 3-Aminopropanal + NAD+ + H2O <=> beta-Alanine + NADH + H+ (R00904, EC 1.2.1.3). Catalysed by aldehyde dehydrogenase (NAD+): aldH (ERH_1664).
  Dihydrolipoylprotein => Enzyme N6-(dihydrolipoyl)lysine. Dihydrolipoylprotein + Lipoyl-carrier protein E2 <=> Glycine cleavage system H + Enzyme N6-(dihydrolipoyl)lysine (R12432, EC 2.3.1.204). Catalysed by lipoyl-[GcvH]:protein N-lipoyltransferase: ERH_0787.
  NAD+ => NADP+. ATP + NAD+ <=> ADP + NADP+ (R00104, EC 2.7.1.23). Catalysed by NAD+ kinase: ppnK (ERH_0018).
  Dihydrofolate <=> Folate. Dihydrofolate + NAD+ <=> Folate + NADH + H+ (R02235, EC 1.5.1.3). Catalysed by dihydrofolate reductase: folA.
  Folate => Tetrahydrofolate. Tetrahydrofolate + 2 NAD+ <=> Folate + 2 NADH + 2 H+ (R00937, EC 1.5.1.3). Catalysed by dihydrofolate reductase: folA.
  Tetrahydrofolate <=> THF-L-glutamate. ATP + Tetrahydrofolate + L-Glutamate <=> ADP + Orthophosphate + THF-L-glutamate (R00942, EC 6.3.2.17). Catalysed by dihydrofolate synthase / folylpolyglutamate synthase: folC.
  Folate => Tetrahydrofolate. Tetrahydrofolate + 2 NADP+ <=> Folate + 2 NADPH + 2 H+ (R00940, EC 1.5.1.3). Catalysed by dihydrofolate reductase: folA.
  Dihydrofolate <=> Folate. Dihydrofolate + NADP+ <=> Folate + NADPH + H+ (R02236, EC 1.5.1.3). Catalysed by dihydrofolate reductase: folA.
  Enzyme N6-(dihydrolipoyl)lysine <=> Enzyme N6-(lipoyl)lysine. Enzyme N6-(dihydrolipoyl)lysine + NAD+ <=> Enzyme N6-(lipoyl)lysine + NADH + H+ (R07618, EC 1.8.1.4). Catalysed by dihydrolipoyl dehydrogenase: pdhD.1 (ERH_0441), pdhD.2 (ERH_1407).
  L-Methionine => S-Adenosyl-L-methionine. Orthophosphate + Diphosphate + S-Adenosyl-L-methionine <=> ATP + L-Methionine + H2O (R00177, EC 2.5.1.6). Catalysed by S-adenosylmethionine synthetase: metK (ERH_0551).
  Nicotinamide => Nicotinate. Nicotinamide + H2O <=> Nicotinate + Ammonia (R01268, EC 3.5.1.19). Catalysed by nicotinamidase/pyrazinamidase: ERH_1108.
  Nicotinate => Nicotinate D-ribonucleotide. Nicotinate D-ribonucleotide + Diphosphate + ADP + Orthophosphate <=> Nicotinate + 5-Phospho-alpha-D-ribose 1-diphosphate + ATP + H2O + H+ (R01724, EC 6.3.4.21). Catalysed by nicotinate phosphoribosyltransferase: pncB (ERH_1001).
  L-Cysteine => [Enzyme]-S-sulfanylcysteine. [Enzyme]-cysteine + L-Cysteine <=> [Enzyme]-S-sulfanylcysteine + L-Alanine (R07460, EC 2.8.1.7). Catalysed by cysteine desulfurase: iscS (ERH_0508).
  Octanoic acid => [Lipoyl-carrier protein E2]-N6-octanoyl-L-lysine. ATP + Octanoic acid + Lipoyl-carrier protein E2 <=> [Lipoyl-carrier protein E2]-N6-octanoyl-L-lysine + AMP + Diphosphate (R12429, EC 6.3.1.20). Catalysed by lipoate---protein ligase: lplA (ERH_0437).
  7,8-Dihydrobiopterin => Tetrahydrobiopterin. Tetrahydrobiopterin + NADP+ <=> 7,8-Dihydrobiopterin + NADPH + H+ (R11765, EC 1.5.1.3). Catalysed by dihydrofolate reductase: folA.
  THF-polyglutamate <=> THF-polyglutamate. ATP + THF-polyglutamate(n) + L-Glutamate <=> ADP + Orthophosphate + THF-polyglutamate(n+1) (R04241, EC 6.3.2.17). Catalysed by dihydrofolate synthase / folylpolyglutamate synthase: folC.

## Modules complete in this genome
  C1-unit interconversion, prokaryotes (M00140)
  Coenzyme A biosynthesis, pantothenate => CoA (M00120)
